One subsystem of Model Exported from COBRA Toolbox (emilpaulitz/PCM), a genome-scale metabolic model of an organism or community that the file does not name: 16 reactions and 8 genes.

1. 5-O-(1-Carboxyvinyl)-3-phosphoshikimate phosphate-lyase (chorismate-forming), EC 4.2.3.5
   5-Enolpyruvyl-shikimate-3-phosphate + 12.5632 prot_G00191 => Orthophosphate + Chorismate  (chloroplast)
   Genes: ATTul_0_1G44880

2. Phosphoenolpyruvate:D-erythrose-4-phosphate C-(1-carboxyvinyl)transferase (phosphate hydrolysing, 2-carboxy-2-oxoethyl-forming), EC 2.5.1.54
   H2O, water + Phosphoenolpyruvate + Erythrose 4-phosphate + 0.111225 prot_G00380 => Orthophosphate + 3-Deoxy-D-arabino-heptulosonate-7-phosphate  (chloroplast)
   Genes: ATTul_0_1G30830

3. Phosphoenolpyruvate:D-erythrose-4-phosphate C-(1-carboxyvinyl)transferase (phosphate hydrolysing, 2-carboxy-2-oxoethyl-forming) (reversible), EC 2.5.1.54
   Orthophosphate + 3-Deoxy-D-arabino-heptulosonate-7-phosphate + 0.111225 prot_G00380 => H2O, water + Phosphoenolpyruvate + Erythrose 4-phosphate  (chloroplast)
   Genes: ATTul_0_1G30830

4. Phosphoenolpyruvate:D-erythrose-4-phosphate C-(1-carboxyvinyl)transferase (phosphate hydrolysing, 2-carboxy-2-oxoethyl-forming), EC 2.5.1.54
   H2O, water + Phosphoenolpyruvate + Erythrose 4-phosphate + 0.106965 prot_G01170 => Orthophosphate + 3-Deoxy-D-arabino-heptulosonate-7-phosphate  (chloroplast)
   Genes: ATTul_0_4G41030

5. Phosphoenolpyruvate:D-erythrose-4-phosphate C-(1-carboxyvinyl)transferase (phosphate hydrolysing, 2-carboxy-2-oxoethyl-forming) (reversible), EC 2.5.1.54
   Orthophosphate + 3-Deoxy-D-arabino-heptulosonate-7-phosphate + 0.106965 prot_G01170 => H2O, water + Phosphoenolpyruvate + Erythrose 4-phosphate  (chloroplast)
   Genes: ATTul_0_4G41030

6. Phosphoenolpyruvate:D-erythrose-4-phosphate C-(1-carboxyvinyl)transferase (phosphate hydrolysing, 2-carboxy-2-oxoethyl-forming), EC 2.5.1.54
   H2O, water + Phosphoenolpyruvate + Erythrose 4-phosphate + 0.110253 prot_G01158 => Orthophosphate + 3-Deoxy-D-arabino-heptulosonate-7-phosphate  (chloroplast)
   Genes: ATTul_0_4G47480

7. Phosphoenolpyruvate:D-erythrose-4-phosphate C-(1-carboxyvinyl)transferase (phosphate hydrolysing, 2-carboxy-2-oxoethyl-forming) (reversible), EC 2.5.1.54
   Orthophosphate + 3-Deoxy-D-arabino-heptulosonate-7-phosphate + 0.110253 prot_G01158 => H2O, water + Phosphoenolpyruvate + Erythrose 4-phosphate  (chloroplast)
   Genes: ATTul_0_4G47480

8. 3-dehydroquinate hydro-lyase (reversible), EC 4.2.1.10
   H2O, water + 3-Dehydroshikimate + 0.0491855 prot_G00743 => 3-Dehydroquinate  (chloroplast)
   Genes: ATTul_0_3G15550

9. 3-dehydroquinate hydro-lyase, EC 4.2.1.10
   3-Dehydroquinate + 0.0491855 prot_G00743 => H2O, water + 3-Dehydroshikimate  (chloroplast)
   Genes: ATTul_0_3G15550

10. shikimate:NADP+ 3-oxidoreductase, EC 1.1.1.25, 1.1.1.282
   NADPH + H+, proton + 3-Dehydroshikimate + 0.046345 prot_G00743 => NADP+ + Shikimate  (chloroplast)
   Genes: ATTul_0_3G15550

11. SA kinase, EC 2.7.1.71
   Adenosine 5-triphosphate + Shikimate + 0.447474 prot_standard => Adenosine 5-diphosphate + H+, proton + Shikimate 3-phosphate  (chloroplast)

12. phosphoenolpyruvate:3-phosphoshikimate 5-O-(1-carboxyvinyl)-transferase, EC 2.5.1.19
   Phosphoenolpyruvate + Shikimate 3-phosphate + 0.128919 prot_G00405 => Orthophosphate + 5-Enolpyruvyl-shikimate-3-phosphate  (chloroplast)
   Genes: ATTul_0_1G44890

13. phosphoenolpyruvate:3-phosphoshikimate 5-O-(1-carboxyvinyl)-transferase (reversible), EC 2.5.1.19
   Orthophosphate + 5-Enolpyruvyl-shikimate-3-phosphate + 0.128919 prot_G00405 => Phosphoenolpyruvate + Shikimate 3-phosphate  (chloroplast)
   Genes: ATTul_0_1G44890

14. phosphoenolpyruvate:3-phosphoshikimate 5-O-(1-carboxyvinyl)-transferase, EC 2.5.1.19
   Phosphoenolpyruvate + Shikimate 3-phosphate + 0.128694 prot_G00476 => Orthophosphate + 5-Enolpyruvyl-shikimate-3-phosphate  (chloroplast)
   Genes: ATTul_0_2G44080

15. phosphoenolpyruvate:3-phosphoshikimate 5-O-(1-carboxyvinyl)-transferase (reversible), EC 2.5.1.19
   Orthophosphate + 5-Enolpyruvyl-shikimate-3-phosphate + 0.128694 prot_G00476 => Phosphoenolpyruvate + Shikimate 3-phosphate  (chloroplast)
   Genes: ATTul_0_2G44080

16. 2-Dehydro-3-deoxy-D-arabino-heptonate 7-phosphate phosphate-lyase (cyclyzing), EC 4.2.3.4
   3-Deoxy-D-arabino-heptulosonate-7-phosphate + 0.000445233 prot_G01225 => Orthophosphate + 3-Dehydroquinate  (chloroplast)
   Genes: ATTul_0_5G64400

Genes: ATTul_0_1G44880, ATTul_0_1G30830, ATTul_0_4G41030, ATTul_0_4G47480, ATTul_0_3G15550, ATTul_0_5G64400, ATTul_0_1G44890, ATTul_0_2G44080

Subsystem: Shikimate Pathway